One subsystem of bin31.mdl (vicru93/Community-scale-metabolic-modelling-in-AD), a genome-scale metabolic model of an organism or community that the file does not name: 15 reactions and 33 genes.
The model file names no subsystems; reactions are grouped by the subsystem or pathway that their identifiers have in BiGG, VMH, KEGG or MetaCyc, so a group may be only a fragment of its pathway.

1. ATP:oxaloacetate carboxy-lyase (transphosphorylating;phosphoenolpyruvate-forming), EC 4.1.1.49
   ATP + Oxaloacetate → ADP + CO2 + Phosphoenolpyruvate  (cytosol)
   Genes: bin31_SPAdes_re-assembly_contigs.fa_assembly.RAST.CDS.181_mRNA and bin31_SPAdes_re-assembly_contigs.fa_assembly.RAST.CDS.181
   Rhea 18618, 18620; KEGG R00341; MetaNetX MNXR103099

2. 2-phospho-D-glycerate hydro-lyase (phosphoenolpyruvate-forming), EC 4.2.1.11
   2-Phospho-D-glycerate ⇌ H2O + Phosphoenolpyruvate  (cytosol)
   Genes: bin31_SPAdes_re-assembly_contigs.fa_assembly.RAST.CDS.2384_mRNA and bin31_SPAdes_re-assembly_contigs.fa_assembly.RAST.CDS.2384
   Rhea 10167; KEGG R00658; MetaNetX MNXR97932

3. D-Glyceraldehyde-3-phosphate:NAD+ oxidoreductase(phosphorylating), EC 1.2.1.12, 1.2.1.59
   NAD + Phosphate + Glyceraldehyde3-phosphate ⇌ NADH + H+ + 1,3-Bisphospho-D-glycerate  (cytosol)
   Genes: bin31_SPAdes_re-assembly_contigs.fa_assembly.RAST.CDS.195_mRNA and bin31_SPAdes_re-assembly_contigs.fa_assembly.RAST.CDS.195
   Rhea 10303; KEGG R01061; MetaNetX MNXR100040

4. ATP:3-phospho-D-glycerate 1-phosphotransferase, EC 2.7.2.3
   ATP + 3-Phosphoglycerate ⇌ ADP + 1,3-Bisphospho-D-glycerate  (cytosol)
   Genes: bin31_SPAdes_re-assembly_contigs.fa_assembly.RAST.CDS.375 and bin31_SPAdes_re-assembly_contigs.fa_assembly.RAST.CDS.375_mRNA
   Rhea 14804; KEGG R01512; MetaNetX MNXR141087, MNXR102538

5. D-glyceraldehyde-3-phosphate aldose-ketose-isomerase, EC 5.3.1.1
   Glyceraldehyde3-phosphate ⇌ Glycerone-phosphate  (cytosol)
   Genes: bin31_SPAdes_re-assembly_contigs.fa_assembly.RAST.CDS.1472 and bin31_SPAdes_re-assembly_contigs.fa_assembly.RAST.CDS.1472_mRNA
   Rhea 18588; KEGG R01015; MetaNetX MNXR104918

6. 2-Phospho-D-glycerate 2,3-phosphomutase, EC 5.4.2.12, 5.4.2.11, 5.4.2.1
   2-Phospho-D-glycerate ⇌ 3-Phosphoglycerate  (cytosol)
   Genes: bin31_SPAdes_re-assembly_contigs.fa_assembly.RAST.CDS.262_mRNA and bin31_SPAdes_re-assembly_contigs.fa_assembly.RAST.CDS.262
   Rhea 15904; KEGG R01518; MetaNetX MNXR102547, MNXR133115

7. Ethanol:NAD+ oxidoreductase, EC 1.1.1.71, 1.1.1.1
   NAD + Ethanol ⇌ NADH + H+ + Acetaldehyde  (cytosol)
   Genes: bin31_SPAdes_re-assembly_contigs.fa_assembly.RAST.CDS.2482
   Rhea 25293; KEGG R00754; MetaNetX MNXR95725

8. Acetaldehyde:NAD+ oxidoreductase, EC 1.2.1.5, 1.2.1.3
   H2O + NAD + Acetaldehyde → NADH + Acetate + 2 H+  (cytosol)
   Genes: bin31_SPAdes_re-assembly_contigs.fa_assembly.RAST.CDS.1493_mRNA and bin31_SPAdes_re-assembly_contigs.fa_assembly.RAST.CDS.1493
   Rhea 25297, 25295; KEGG R00710; MetaNetX MNXR95749

9. pyruvate:thiamin diphosphate acetaldehydetransferase (decarboxylating), EC 2.2.1.6, 4.1.1.1, 1.2.4.1
   Pyruvate + TPP + H+ → CO2 + 2-Hydroxyethyl-ThPP  (cytosol)
   Genes: bin31_SPAdes_re-assembly_contigs.fa_assembly.RAST.CDS.1465 and bin31_SPAdes_re-assembly_contigs.fa_assembly.RAST.CDS.1465_mRNA
   KEGG R00014; MetaNetX MNXR102428

10. alpha-D-Glucose 1-phosphate 1,6-phosphomutase, EC 5.4.2.2, 5.4.2.5
   Glucose-1-phosphate ⇌ D-glucose-6-phosphate  (cytosol)
   Genes: bin31_SPAdes_re-assembly_contigs.fa_assembly.RAST.CDS.637_mRNA and bin31_SPAdes_re-assembly_contigs.fa_assembly.RAST.CDS.637
   Rhea 23539; KEGG R08639, R00959; MetaNetX MNXR102528, MNXR140129

11. D-glucose-6-phosphate aldose-ketose-isomerase, EC 5.3.1.9
   D-glucose-6-phosphate ⇌ D-fructose-6-phosphate  (cytosol)
   Genes: bin31_SPAdes_re-assembly_contigs.fa_assembly.RAST.CDS.1300_mRNA and bin31_SPAdes_re-assembly_contigs.fa_assembly.RAST.CDS.1300
   KEGG R00771; MetaNetX MNXR138699

12. D-glucose 1-epimerase, EC 5.1.3.3
   D-Glucose ⇌ beta-D-Glucose  (cytosol)
   Genes: bin31_SPAdes_re-assembly_contigs.fa_assembly.RAST.CDS.1630 and bin31_SPAdes_re-assembly_contigs.fa_assembly.RAST.CDS.443 and bin31_SPAdes_re-assembly_contigs.fa_assembly.RAST.CDS.443_mRNA and bin31_SPAdes_re-assembly_contigs.fa_assembly.RAST.CDS.1630_mRNA
   KEGG R01602; MetaNetX MNXR107082, MNXR134274

13. pyruvate:ferredoxin 2-oxidoreductase (CoA-acetylating), EC 1.2.7.1, 1.2.7.-
   CoA + Pyruvate + 2 Oxidizedferredoxin → CO2 + Acetyl-CoA + H+ + 2 Reducedferredoxin  (cytosol)
   Genes: (bin31_SPAdes_re-assembly_contigs.fa_assembly.RAST.CDS.1147 and bin31_SPAdes_re-assembly_contigs.fa_assembly.RAST.CDS.1458 and bin31_SPAdes_re-assembly_contigs.fa_assembly.RAST.CDS.1963) or (bin31_SPAdes_re-assembly_contigs.fa_assembly.RAST.CDS.1964 and bin31_SPAdes_re-assembly_contigs.fa_assembly.RAST.CDS.1457) or (bin31_SPAdes_re-assembly_contigs.fa_assembly.RAST.CDS.1963 and bin31_SPAdes_re-assembly_contigs.fa_assembly.RAST.CDS.1147 and bin31_SPAdes_re-assembly_contigs.fa_assembly.RAST.CDS.1456)
   KEGG R01196; MetaNetX MNXR103066

14. Acetate:CoA ligase (ADP-forming), EC 6.2.1.13
   ADP + Phosphate + Acetyl-CoA → ATP + CoA + Acetate  (cytosol)
   Genes: bin31_SPAdes_re-assembly_contigs.fa_assembly.RAST.CDS.1453 and bin31_SPAdes_re-assembly_contigs.fa_assembly.RAST.CDS.1453_mRNA
   Rhea 15084; KEGG R00229; MetaNetX MNXR106436

15. phosphoglucose mutase, EC 5.4.2.2
   Glucose-1-phosphate ⇌ 6-O-phosphonato-alpha-D-glucopyranose  (cytosol)
   Genes: bin31_SPAdes_re-assembly_contigs.fa_assembly.RAST.CDS.637_mRNA and bin31_SPAdes_re-assembly_contigs.fa_assembly.RAST.CDS.637
   KEGG R00959

Subsystem: Glycolysis / Gluconeogenesis